Comamonas testosteroni S28 (Dengtongchu/Genome-metabolic-model): Secondary transporters
Organism: Comamonas testosteroni
4 reactions and 2 genes.
The model file names no subsystems; reactions are grouped by the subsystem or pathway that their identifiers have in BiGG, VMH, KEGG or MetaCyc, so a group may be only a fragment of its pathway.

1. ABG4t2
   4-aminobenzoate-glutamate [extracellular space] + H+ [extracellular space] → 4-aminobenzoate-glutamate [cytosol] + H+ [cytosol]

2. CAt6
   Calcium [cytosol] + Sodium [extracellular space] ⇌ Calcium [extracellular space] + Sodium [cytosol]

3. NAt6
   H+ [extracellular space] + Sodium [extracellular space] → H+ [cytosol] + Sodium [cytosol]
   Genes: NODE_5_length_373865_cov_75_015959_42

4. Major Facilitator(MFS) TCDB:2.A.1.14.6 (r2136)
   Sodium [extracellular space] + Phosphate [extracellular space] → Sodium [cytosol] + Phosphate [cytosol]
   Genes: NODE_8_length_334676_cov_62_136907_182